AGORA2 Salmonella enterica subsp enterica serovar Agona str 35 H 08: Glyoxylate and dicarboxylate metabolism
Organism: Salmonella enterica subsp enterica serovar Agona str 35 H 08
13 reactions and 35 genes.

reaction | equation | compartment | EC | gene rule | PMID
2-Hydroxy-3-oxoadipate glyoxylate-lyase (carboxylating) | 2-Hydroxy-3-oxoadipate + CO2 <=> 2-Oxoglutarate + glyoxylate + H+ | cytosol | - | SA35_RS16370 | -
glyoxalate carboligase | 2 glyoxylate + H+ => 2-Hydroxy-3-oxopropanoate + CO2 | cytosol | 4.1.1.47 | SA35_RS12545 or WP_001096868.1 | -
hydroxypyruvate isomerase | 3-hydroxypyruvate <=> 2-Hydroxy-3-oxopropanoate | cytosol | 5.3.1.22 | SA35_RS07950 or WP_000943594.1 or SA35_RS12550 | -
tartronate semialdehyde reductase irreversible | 2-Hydroxy-3-oxopropanoate + H+ + NADH => D-glycerate + NAD+ | cytosol | - | (SA35_RS15420 or WP_000178106.1 or WP_000765815.1 or SA35_RS12555) or (SA35_RS12555 or WP_000178106.1 or WP_000765815.1 or SA35_RS15420) | -
Glycerate Kinase | ATP + D-glycerate => D-Glycerate 2-phosphate + ADP + H+ | cytosol | 2.7.1.165, 2.7.1.31 | SA35_RS11595 or SA35_RS20165 | -
tartronate semialdehyde reductase, NADP | 2-Hydroxy-3-oxopropanoate + H+ + NADPH <=> D-glycerate + NADP+ | cytosol | 1.1.1.60 | (WP_000765815.1 or WP_000178106.1 or SA35_RS12555 or SA35_RS15420) or (WP_000178106.1 or WP_000765815.1 or SA35_RS12555 or SA35_RS15420) | -
Glyoxylate Oxidase | glyoxylate + H2O + NAD+ => 2 H+ + NADH + oxalate(2-) | cytosol | - | WP_001097674.1 or WP_000985847.1 or WP_001075642.1 or WP_000153505.1 or SA35_RS09010 or WP_000183988.1 | -
Glyoxylate synthase, reversible | CoA + H+ + L-malate <=> Acetyl-CoA + glyoxylate + H2O | cytosol | 2.3.3.9 | 1265669.3.2823_44.peg | -
formamidase | Formamide + H2O => Formate + Ammonium | cytosol | 3.5.1.49 | - | -
Formate Dehydrogenase | Formate + NAD+ => CO2 + NADH | cytosol | 1.2.1.2 | SA35_RS23395 or SA35_RS06425 or SA35_RS23400 or SA35_RS06335 or SA35_RS22185 or SA35_RS22190 or SA35_RS22195 | -
lacaldehyde reductase (S-propane-1,2-diol forming) | H+ + (S)-lactaldehyde + NADH <=> (S)-propane-1,2-diol + NAD+ | cytosol | 1.1.1.77 | (WP_000009261.1 or SA35_RS08265 or WP_000013562.1) or (WP_000013562.1 or SA35_RS08265 or WP_000009261.1) | -
Phosphoglycolate Phosphatase | 2-phosphonatoglycolate(3-) + H2O => glycolate + phosphate | cytosol | 3.1.3.18 | SA35_RS28175 or WP_000359652.1 | -
L(+)-tartrate dehydratase | L-tartrate => H2O + Oxaloacetate | cytosol | 4.2.1.32 | SA35_RS19705 or (SA35_RS19700 or SA35_RS29730 or SA35_RS27105) | -

Genes: SA35_RS16370, SA35_RS23395, SA35_RS06425, SA35_RS23400, SA35_RS06335, SA35_RS22185, SA35_RS22190, SA35_RS22195, SA35_RS12545, WP_001096868.1, WP_001097674.1, WP_000985847.1, WP_001075642.1, WP_000153505.1, SA35_RS09010, WP_000183988.1, 1265669.3.2823_44.peg, SA35_RS11595, SA35_RS20165, SA35_RS07950, WP_000943594.1, SA35_RS12550, WP_000009261.1, SA35_RS08265, WP_000013562.1, SA35_RS28175, WP_000359652.1, SA35_RS19705, SA35_RS19700, SA35_RS29730, SA35_RS27105, SA35_RS15420, WP_000178106.1, WP_000765815.1, SA35_RS12555